One subsystem of AGORA 1.03 Bacteroides sp. 1_1_6, a genome-scale metabolic model of Bacteroides sp. 1_1_6: 3 reactions and 10 genes.

reaction | equation | compartment | EC | gene rule | PMID
Superoxide Dismutase | 2 proton + 2 superoxide => Hydrogen peroxide + O2 | cytosol | 1.15.1.1 | 469586.3.peg.874 | -
hydrogen peroxide reductase (thioredoxin) | Hydrogen peroxide + Reduced thioredoxin => 2 Water + Oxidized thioredoxin | cytosol | 1.11.1.15, 1.11.1.16 | 469586.3.peg.3067 or 469586.3.peg.361 or 469586.3.peg.3674 or 469586.3.peg.4281 or 469586.3.peg.4500 or 469586.3.peg.850 | -
Hydrogen-Peroxide:Hydrogen-Peroxide Oxidoreductase Ec:1.11.1.6 | 2 Hydrogen peroxide => 2 Water + O2 | cytosol | - | 469586.3.peg.2807 or 469586.3.peg.3119 or 469586.3.peg.3163 | -

Subsystem: ROS detoxification